One subsystem of AGORA2 Acinetobacter baumannii AB 2008 15 71, a genome-scale metabolic model of Acinetobacter baumannii AB 2008 15 71, version 2.01: 25 reactions and 35 genes.

1. alcohol dehydrogenase (ethanol), EC 1.1.1.1, 1.1.1.71
   Ethanol + NAD+ ⇌ Acetaldehyde + H+ + NADH  (cytosol)
   Genes: Acinetobacter_baumannii_AB_2008_15_71__.RAST.CDS.1141 or Acinetobacter_baumannii_AB_2008_15_71__.RAST.CDS.2800 or Acinetobacter_baumannii_AB_2008_15_71__.RAST.CDS.2341 or Acinetobacter_baumannii_AB_2008_15_71__.RAST.CDS.3071 or Acinetobacter_baumannii_AB_2008_15_71__.RAST.CDS.3364 or Acinetobacter_baumannii_AB_2008_15_71__.RAST.CDS.1086

2. Aldehyde Dehydrogenase (Acetaldehyde, NAD), EC 1.2.1.3, 1.2.1.5
   Acetaldehyde + H2O + NAD+ → Acetate + 2 H+ + NADH  (cytosol)
   Genes: Acinetobacter_baumannii_AB_2008_15_71__.RAST.CDS.986 or Acinetobacter_baumannii_AB_2008_15_71__.RAST.CDS.770 or Acinetobacter_baumannii_AB_2008_15_71__.RAST.CDS.1437 or Acinetobacter_baumannii_AB_2008_15_71__.RAST.CDS.2191 or Acinetobacter_baumannii_AB_2008_15_71__.RAST.CDS.1083 or Acinetobacter_baumannii_AB_2008_15_71__.RAST.CDS.2970

3. Acetyl Coenzyme A Synthetase, EC 6.2.1.1
   Acetate + ATP + CoA → Acetyl-CoA + AMP + Diphosphate  (cytosol)
   Genes: Acinetobacter_baumannii_AB_2008_15_71__.RAST.CDS.1516

4. pyruvate dehydrogenase (dihydrolipoamide) reversible, EC 2.3.1.12
   S-Acetyldihydrolipoamide + CoA ⇌ Acetyl-CoA + dihydrolipoamide  (cytosol)
   Genes: Acinetobacter_baumannii_AB_2008_15_71__.RAST.CDS.1534 or Acinetobacter_baumannii_AB_2008_15_71__.RAST.CDS.3592

5. pyruvate dehydrogenase (dihydrolipoamide dehydrogenase), EC 1.8.1.4
   dihydrolipoamide + NAD+ → H+ + lipoamide + NADH  (cytosol)
   Genes: Acinetobacter_baumannii_AB_2008_15_71__.RAST.CDS.1851 or Acinetobacter_baumannii_AB_2008_15_71__.RAST.CDS.3089 or Acinetobacter_baumannii_AB_2008_15_71__.RAST.CDS.3591

6. Thiamin diphosphate carboxylase
   Acetaldehyde + Thiamine diphosphate ⇌ Hydroxy ethyl Thiamin diphosphate  (cytosol)
   Genes: Acinetobacter_baumannii_AB_2008_15_71__.RAST.CDS.2189

7. aldehyde dehydrogenase D glyceraldehyde NAD
   D-Glyceraldehyde + H2O + NAD+ → D-glycerate + 2 H+ + NADH  (cytosol)
   Genes: Acinetobacter_baumannii_AB_2008_15_71__.RAST.CDS.1437 or Acinetobacter_baumannii_AB_2008_15_71__.RAST.CDS.770 or Acinetobacter_baumannii_AB_2008_15_71__.RAST.CDS.986 or Acinetobacter_baumannii_AB_2008_15_71__.RAST.CDS.2970 or Acinetobacter_baumannii_AB_2008_15_71__.RAST.CDS.2191 or Acinetobacter_baumannii_AB_2008_15_71__.RAST.CDS.1083

8. Enolase, EC 4.2.1.11
   D-Glycerate 2-phosphate ⇌ H2O + Phosphoenolpyruvate  (cytosol)
   Genes: 1221260.3.256_3.peg

9. Pyruvate Kinase, EC 2.7.1.40
   ADP + H+ + Phosphoenolpyruvate → ATP + Pyruvate  (cytosol)

10. L-Lactate Dehydrogenase, EC 1.1.1.27
   L-lactate + NAD+ ⇌ H+ + NADH + Pyruvate  (cytosol)
   Genes: Acinetobacter_baumannii_AB_2008_15_71__.RAST.CDS.833

11. phosphoenolpyruvate synthase, EC 2.7.9.2
   ATP + H2O + Pyruvate → AMP + 2 H+ + Phosphoenolpyruvate + phosphate  (cytosol)
   Genes: Acinetobacter_baumannii_AB_2008_15_71__.RAST.CDS.235

12. fructose-1-phosphate kinase, EC 2.7.1.56
   ATP + D-Fructose 1-phosphate → ADP + D-Fructose 1,6-bisphosphate + H+  (cytosol)
   Genes: Acinetobacter_baumannii_AB_2008_15_71__.RAST.CDS.318 and unknown gene

13. Fructose-Bisphosphate Aldolase, EC 4.1.2.13
   D-Fructose 1,6-bisphosphate ⇌ Dihydroxyacetone phosphate + Glyceraldehyde 3-phosphate  (cytosol)
   Genes: 1221260.3.3433_5.peg

14. Triose-Phosphate Isomerase, EC 5.3.1.1
   Dihydroxyacetone phosphate ⇌ Glyceraldehyde 3-phosphate  (cytosol)
   Genes: 1221260.3.1291_45.peg

15. Glyceraldehyde-3-Phosphate Dehydrogenase, EC 1.2.1.12, 1.2.1.59
   Glyceraldehyde 3-phosphate + NAD+ + phosphate ⇌ 3-Phospho-D-glyceroyl phosphate + H+ + NADH  (cytosol)
   Genes: 1221260.3.1447_13.peg or 1221260.3.2875_11.peg

16. D-Glyceraldehyde-3-phosphate:NADP+ oxidoreductase(phosphorylating), EC 1.2.1.13, 1.2.1.59
   Glyceraldehyde 3-phosphate + NADP+ + phosphate ⇌ 3-Phospho-D-glyceroyl phosphate + H+ + NADPH  (cytosol)
   Genes: 1221260.3.1447_13.peg or 1221260.3.1969_15.peg

17. Phosphoglycerate Kinase, EC 2.7.2.3
   3-Phospho-D-glycerate + ATP ⇌ 3-Phospho-D-glyceroyl phosphate + ADP  (cytosol)
   Genes: 1221260.3.3431_30.peg

18. Fructose-Bisphosphatase, EC 3.1.3.11
   D-Fructose 1,6-bisphosphate + H2O → D-Fructose 6-phosphate + phosphate  (cytosol)
   Genes: 1221260.3.2030_8.peg

19. beta-D-Glucose 6-phosphate ketol-isomerase, EC 5.3.1.9
   beta-D-glucose 6-phosphate ⇌ D-Fructose 6-phosphate  (cytosol)
   Genes: Acinetobacter_baumannii_AB_2008_15_71__.RAST.CDS.838

20. Glucose-6-Phosphate Isomerase, EC 5.3.1.9
   D-Glucose 6-phosphate ⇌ D-Fructose 6-phosphate  (cytosol)
   Genes: 1221260.3.819_27.peg

21. Phosphoenolpyruvate Carboxykinase (GTP), EC 4.1.1.32
   GTP + Oxaloacetate → CO2 + GDP + Phosphoenolpyruvate  (cytosol)
   Genes: 1221260.3.1147_21.peg

22. Phosphofructokinase, EC 2.7.1.11
   ATP + D-Tagatose 6-phosphate → ADP + H+ + D-Tagatose 1,6-biphosphate  (cytosol)
   Genes: unknown gene and Acinetobacter_baumannii_AB_2008_15_71__.RAST.CDS.318

23. Phosphoglycerate Mutase, EC 5.4.2.1, 5.4.2.11, 5.4.2.12
   D-Glycerate 2-phosphate ⇌ 3-Phospho-D-glycerate  (cytosol)
   Genes: Acinetobacter_baumannii_AB_2008_15_71__.RAST.CDS.1606

24. Phosphoglucomutase, EC 5.4.2.2, 5.4.2.5, 5.4.2.8
   D-Glucose 1-phosphate ⇌ D-Glucose 6-phosphate  (cytosol)
   Genes: Acinetobacter_baumannii_AB_2008_15_71__.RAST.CDS.905

25. alpha-D-Glucose 6-phosphate ketol-isomerase, EC 5.3.1.9
   D-Glucose 6-phosphate ⇌ beta-D-glucose 6-phosphate  (cytosol)
   Genes: Acinetobacter_baumannii_AB_2008_15_71__.RAST.CDS.838

Subsystem: Glycolysis/gluconeogenesis